One subsystem of GCA_900200035.1 (dienerlab/2026_strain_course), a genome-scale metabolic model of an organism or community that the file does not name: 8 reactions and 6 genes.

1. Cytidine aminohydrolase, EC 3.5.4.5
   H2O + H+ + Cytidine -> NH3 + Uridine  (cytosol)
   Genes: FZTC01000022_1_93

2. Uridine:phosphate alpha-D-ribosyltransferase, EC 2.4.2.2, 2.4.2.4
   Phosphate + Uridine <-> Uracil + Ribose 1-phosphate  (cytosol)
   Genes: FZTC01000007_1_69 or FZTC01000014_1_128

3. deoxyuridine:orthophosphate 2-deoxy-D-ribosyltransferase, EC 2.4.2.2, 2.4.2.4
   Phosphate + Deoxyuridine <-> Uracil + deoxyribose-1-phosphate  (cytosol)
   Genes: FZTC01000012_1_2 or FZTC01000014_1_128 or FZTC01000014_1_130 or FZTC01000022_1_281

4. Cytidine:orthophosphate alpha-D-ribosyltransferase, EC 2.4.2.2, 2.4.2.4
   Phosphate + Cytidine <-> Cytosine + Ribose 1-phosphate  (cytosol)
   Genes: FZTC01000007_1_69 or FZTC01000014_1_128

5. 5-fluorouridine:phosphate alpha-D-ribosyltransferase, EC 2.4.2.3, 2.4.2.2
   Ribose 1-phosphate + 5-FU <-> Phosphate + 5-Fluorouridine  (cytosol)
   Genes: FZTC01000007_1_69 or FZTC01000014_1_128

6. Pyrimidine-nucleoside:orthophosphate alpha-D-ribosyltransferase, EC 2.4.2.2, 2.4.2.4
   Phosphate + N-D-Ribosylpyrimidine -> H+ + Ribose 1-phosphate + Pyrimidine  (cytosol)
   Genes: FZTC01000007_1_69 or FZTC01000014_1_128

7. Deoxycytidine aminohydrolase, EC 3.5.4.5
   H2O + H+ + Deoxycytidine -> NH3 + Deoxyuridine  (cytosol)
   Genes: FZTC01000022_1_93

8. 5'-deoxy-5-fluorocytidine aminohydrolase, EC 3.5.4.5
   H2O + H+ + 5'-Deoxy-5-fluorocytidine -> NH3 + Doxifluridine  (cytosol)
   Genes: FZTC01000022_1_93

Subsystem: pyrimidine ribonucleosides degradation